The Consensus Genome-Scale Metabolic Model of Yeast (hongzhonglu/digital_cell_course): Oxidative phosphorylation
Organism: Saccharomyces cerevisiae S288C
12 reactions and 55 genes.

reaction | equation | compartment | EC | gene rule | PMID
r_0226: ATP synthase | ADP [mitochondrion] + 3 H+ [cytoplasm] + phosphate [mitochondrion] => ATP [mitochondrion] + 2 H+ [mitochondrion] + H2O [mitochondrion] | several | 3.6.3.14 | ATP8 [Q0080] and ATP6 [Q0085] and OLI1 [Q0130] and ATP1 [YBL099W] and ATP3 [YBR039W] and ATP16 [YDL004W] and ATP5 [YDR298C] and ATP17 [YDR377W] and ATP2 [YJR121W] and ATP7 [YKL016C] and ATP14 [YLR295C] and ATP18 [YML081C-A] and ATP4 [YPL078C] and ATP15 [YPL271W] and TIM11 [YDR322C-A] and ATP20 [YPR020W] and ATP19 [YOL077W-A] | 6223276, 10576729
r_0568: inorganic diphosphatase | diphosphate + H2O => H+ + 2 phosphate | cytoplasm | 3.6.1.1 | IPP1 [YBR011C] | 8224193
r_0569: inorganic diphosphatase | diphosphate + H2O => H+ + 2 phosphate | mitochondrion | 3.6.1.1 | PPA2 [YMR267W] | 1648084
r_0770: NADH dehydrogenase, cytosolic/mitochondrial | H+ [cytoplasm] + NADH [cytoplasm] + ubiquinone-6 [mitochondrion] => NAD [cytoplasm] + ubiquinol-6 [mitochondrion] | several | 1.6.5.9 | NDE2 [YDL085W] or NDE1 [YMR145C] | 9733747
r_4722: polyphosphate polymerase, c | 2 ATP [cytoplasm] + H2O [cytoplasm] => 2 ADP [cytoplasm] + H+ [cytoplasm] + polyphosphate [vacuole] | several | 2.7.4.1 | VTC4 [YJL012C] | -
r_4723: polyphosphate phosphohydrolase, v | H2O + polyphosphate <=> H+ + 2 phosphate | vacuole | 3.6.1.10, 3.6.1.11 | PPX1 [YHR201C] or PPN1 [YDR452W] | -
r_4724: polyphosphate phosphohydrolase, m | H2O + polyphosphate <=> H+ + 2 phosphate | mitochondrion | 3.6.1.10, 3.6.1.11 | PPX1 [YHR201C] or PPN1 [YDR452W] | -
r_4725: polyphosphate phosphohydrolase, n | H2O + polyphosphate <=> H+ + 2 phosphate | nucleus | 3.6.1.10, 3.6.1.11 | PPX1 [YHR201C] or PPN1 [YDR452W] | -
r_0437: ferrocytochrome-c:hydrogen-peroxide oxidoreductase | 2 ferrocytochrome c + hydrogen peroxide => 2 ferricytochrome c + 2 H2O | mitochondrion | 1.11.1.5 | (CYC7 [YEL039C] and CCP1 [YKR066C]) or (CYC1 [YJR048W] and CCP1 [YKR066C]) | -
r_0439: ubiquinol:ferricytochrome c reductase | 2 ferricytochrome c [mitochondrion] + 1.266 H+ [mitochondrion] + ubiquinol-6 [mitochondrion] => 2 ferrocytochrome c [mitochondrion] + 2.532 H+ [cytoplasm] + ubiquinone-6 [mitochondrion] | several | 1.10.2.2 | (COB [Q0105] and COR1 [YBL045C] and QCR7 [YDR529C] and RIP1 [YEL024W] and CYC7 [YEL039C] and QCR6 [YFR033C] and QCR9 [YGR183C] and QCR10 [YHR001W-A] and QCR8 [YJL166W] and CYT1 [YOR065W] and QCR2 [YPR191W]) or (COB [Q0105] and COR1 [YBL045C] and QCR7 [YDR529C] and RIP1 [YEL024W] and QCR6 [YFR033C] and QCR9 [YGR183C] and QCR10 [YHR001W-A] and QCR8 [YJL166W] and CYC1 [YJR048W] and CYT1 [YOR065W] and QCR2 [YPR191W]) | -
r_0438: ferrocytochrome-c:oxygen oxidoreductase | ferrocytochrome c [mitochondrion] + 1.266 H+ [mitochondrion] + 0.25 oxygen [mitochondrion] => ferricytochrome c [mitochondrion] + 0.633 H+ [cytoplasm] + 0.5 H2O [mitochondrion] | several | 1.9.3.1 | (COX1 [Q0045] and COX2 [Q0250] and COX3 [Q0275] and COX9 [YDL067C] and CYC7 [YEL039C] and COX4 [YGL187C] and COX13 [YGL191W] and COX6 [YHR051W] and COX5B [YIL111W] and COX12 [YLR038C] and COX8 [YLR395C] and COX7 [YMR256C]) or (COX1 [Q0045] and COX2 [Q0250] and COX3 [Q0275] and COX9 [YDL067C] and CYC7 [YEL039C] and COX4 [YGL187C] and COX13 [YGL191W] and COX6 [YHR051W] and COX12 [YLR038C] and COX8 [YLR395C] and COX7 [YMR256C] and COX5A [YNL052W]) or (COX1 [Q0045] and COX2 [Q0250] and COX3 [Q0275] and COX9 [YDL067C] and COX4 [YGL187C] and COX13 [YGL191W] and COX6 [YHR051W] and COX5B [YIL111W] and CYC1 [YJR048W] and COX12 [YLR038C] and COX8 [YLR395C] and COX7 [YMR256C]) or (COX1 [Q0045] and COX2 [Q0250] and COX3 [Q0275] and COX9 [YDL067C] and COX4 [YGL187C] and COX13 [YGL191W] and COX6 [YHR051W] and CYC1 [YJR048W] and COX12 [YLR038C] and COX8 [YLR395C] and COX7 [YMR256C] and COX5A [YNL052W]) or (COX1 [Q0045] and COX2 [Q0250] and COX3 [Q0275] and COX9 [YDL067C] and COX23 [YHR116W] and COX20 [YDR231C] and COX18 [YGR062C] and COX16 [YJL003W] and COX11 [YPL132W] and COX19 [YLL018C-A]) | 21964735
r_4382: thiosulfate:ferricytochrome-c oxidoreductase | 2 ferricytochrome c [mitochondrion] + 2 thiosulfate [cytoplasm] <=> 2 ferrocytochrome c [mitochondrion] + tetrathionate [cytoplasm] | several | 1.8.2.2 | - | -

Genes: ATP8, ATP6, OLI1, ATP1, ATP3, ATP16, ATP5, ATP17, ATP2, ATP7, ATP14, ATP18, ATP4, ATP15, TIM11, ATP20, ATP19, CYC7, CCP1, CYC1, COX1, COX2, COX3, COX9, COX4, COX13, COX6, COX5B, COX12, COX8, COX7, COX5A, COX23, COX20, COX18, COX16, COX11, COX19, COB, COR1, QCR7, RIP1, QCR6, QCR9, QCR10, QCR8, CYT1, QCR2, IPP1, PPA2, NDE2, NDE1, VTC4, PPX1, PPN1